2014_06_26_model (marichards/methanococcus), a genome-scale metabolic model of an organism or community that the file does not name: subsystems with one or two reactions
The model file names no subsystems; reactions are grouped by the subsystem or pathway that their identifiers have in BiGG, VMH, KEGG or MetaCyc, so a group may be only a fragment of its pathway.

Benzoate degradation
- H + 4-Carboxymuconolactone => 3-oxoadipate-enol-lactone + CO2 in the cytosol. 4-Carboxymuconolactone carboxy-lyase (EC 4.1.1.44), encoded by mmp0807 or mmp0486.

Lysine degradation
- L-Lysine <=> L-beta-Lysine in the cytosol. L-Lysine 2,3-aminomutase (EC 5.4.3.2), encoded by mmp0861.
- 2-Oxo-6-aminocaproate => H + H2O + delta1-Piperideine-2-carboxylate in the cytosol. 6-Amino-2-oxohexanoate cyclation, no gene assigned.

Selenocompound metabolism
- H2O + ATP + Selenide <=> 2 H + Phosphate + AMP + Selenophosphate in the cytosol. ATP:selenide, water phosphotransferase (EC 2.7.9.3), encoded by mmp1723.

superpathway of chorismate metabolism
- H2O + GTP => H + Formate + 7_8-Dihydroneopterin_3'-triphosphate in the cytosol. GTP 7,8-8,9-dihydrolase (EC 3.5.4.16), encoded by mmp0034.
- H + Farnesylfarnesylgeraniol + 1-4-Dihydroxy-2-naphthoate => CO2 + PPi + 2-Demethylmenaquinol_8 in the cytosol. 1,4-dihydroxy-2-naphthoate octaprenyltransferase (EC 2.5.1.74), no gene assigned.

D-Alanine metabolism
- L-Alanine <=> D-Alanine in the cytosol. L-Alanine racemase (EC 5.1.1.1), encoded by mmp1512.
- ATP + 2 D-Alanine => H + Phosphate + ADP + Ala-Ala in the cytosol. D-AlanineD-Alanine ligase (ADP-forming) (EC 6.3.2.4), no gene assigned.

Glycerolipid metabolism
- NAD + Glycerol <=> H + NADH + D-Glyceraldehyde in the cytosol. Glycerol:NAD+ oxidoreductase (EC 1.1.1.-, 1.1.1.1, 1.1.1.21), encoded by mmp0802.
- ATP + Glycerol => ADP + Glycerol-3-phosphate in the cytosol. ATP:glycerol 3-phosphotransferase (EC 2.7.1.30), no gene assigned.

Butanoate metabolism
- H + CoA + ATP + Acetoacetate => PPi + AMP + Acetoacetyl-CoA in the cytosol. Acetoacetate:CoA ligase (AMP-forming) (EC 6.2.1.16), encoded by mmp0566.

Glyoxylate and dicarboxylate metabolism
- Formate + NAD => CO2 + NADH in the cytosol. Formate:NAD+ oxidoreductase (EC 1.17.1.9, 1.2.1.2), encoded by mmp0138 or mmp0139 or mmp1297 or mmp1298.
- Tartrate => H2O + Oxaloacetate in the cytosol. R-Tartrate hydro-lyase (EC 4.2.1.32), encoded by mmp01548 or mmp0130.

Pyruvate metabolism
- H2O + ATP + Pyruvate => H + Phosphate + Phosphoenolpyruvate + AMP in the cytosol. ATP:pyruvate,water phosphotransferase (EC 2.7.9.2), encoded by mmp1094.
- CoA + Pyruvate => Acetyl-CoA + Formate in the cytosol. Acetyl-CoA:formate C-acetyltransferase (EC 2.3.1.54), encoded by mmp0580.

Carbon fixation in photosynthetic organisms
- D-fructose-6-phosphate + Glyceraldehyde3-phosphate <=> D-Xylulose5-phosphate + D-Erythrose4-phosphate in the cytosol. D-Fructose 6-phosphate:D-glyceraldehyde-3-phosphate glycolaldehyde (EC 2.2.1.1), encoded by mmp1113 or mmp1115.

long-chain fatty acid activation
- H + CoA + ATP + Octadecanoate (n-C18:0) => PPi + AMP + Stearyl CoA n C180CoA C39H66N7O17P3S in the cytosol. fatty-acid--CoA ligase (octadecanoate) (EC 6.2.1.3), encoded by mmp0566.
- H + CoA + ATP + Myristic_acid => PPi + AMP + Myristoyl-CoA in the cytosol. fatty-acid--CoA ligase (tetradecanoate) (EC 6.2.1.3), encoded by mmp0566.

Pentose and glucuronate interconversions
- UTP + Glucose-1-phosphate <=> PPi + UDP-glucose in the cytosol. UTP:alpha-D-glucose-1-phosphate uridylyltransferase (EC 2.7.7.9), encoded by mmp1091.
- H2O + 2 NAD + UDP-glucose <=> 3 H + 2 NADH + UDPglucuronate in the cytosol. UDPglucose:NAD+ oxidoreductase (EC 1.1.1.22), encoded by mmp0706.

superpathway of purine nucleotides de novo biosynthesis II
- Formate + ATP + GAR => H + Phosphate + ADP + N-Formyl-GAR in the cytosol. glycinamide ribonucleotide transformylase (EC 2.1.2.-), encoded by mmp0123.

superpathway of histidine, purine, and pyrimidine biosynthesis
- Ubiquinone-8 + S-Dihydroorotate => Ubiquinol-8 + Orotate in the cytosol. dihydoorotic acid dehydrogenase (quinone8) (EC 1.3.3.1, 1.3.5.2), encoded by mmp0439 and mmp0919.

Fructose and mannose metabolism
- L-Fuculose1-phosphate <=> Glycerone-phosphate + L-Lactaldehyde in the cytosol. L-Fuculose-1-phosphate lactaldehyde-lyase (EC 4.1.2.17), encoded by mmp1187.
- D-mannose-6-phosphate <=> D-Mannose1-phosphate in the cytosol. D-Mannose 6-phosphate 1,6-phosphomutase (EC 5.4.2.8), encoded by mmp1372 or mmp1077.

Fatty acid biosynthesis
- H + CoA + ATP + Palmitate => PPi + AMP + Palmitoyl-CoA in the cytosol. Palmitate:CoA ligase (AMP-forming) (EC 6.2.1.3), encoded by mmp0566.
- CO2 + CoA + Acetoacetyl-ACP => H + Acetyl-CoA + Malonyl-acyl-carrierprotein- in the cytosol. beta-ketoacyl-ACP synthase (2) (EC 2.3.1.180), encoded by mmp1211.

Synthesis and degradation of ketone bodies
- Acetyl-CoA + H2O + Acetoacetyl-CoA => H + CoA + HMG-CoA in the cytosol. (S)-3-Hydroxy-3-methylglutaryl-CoA acetoacetyl-CoA-lyase (EC 2.3.3.10, 4.1.3.5), encoded by mmp1211.

Galactose metabolism
- UDP-glucose <=> UDP-galactose in the cytosol. UDPglucose 4-epimerase (EC 5.1.3.2), encoded by mmp1090.

Phenylalanine metabolism
- 2-Oxoglutarate + L-Phenylalanine <=> L-Glutamate + Phenylpyruvate in the cytosol. L-Phenylalanine:2-oxoglutarate aminotransferase (EC 2.6.1.1, 2.6.1.5, 2.6.1.57), encoded by mmp1072 or (mmp1216 and mmp1527).
- CoA + NAD + Acetaldehyde <=> H + Acetyl-CoA + NADH in the cytosol. acetaldehyde:NAD+ oxidoreductase (CoA-acetylating) (EC 1.2.1.10), encoded by mmp1423.

Polyketide sugar unit biosynthesis
- 2-Oxoglutarate + dTDP-4-amino-4_6-dideoxy-D-glucose <=> L-Glutamate + dTDP-4-oxo-6-deoxy-D-glucose in the cytosol. dTDP-4-amino-4,6-dideoxy-D-glucose:2-oxoglutarate aminotransferase (EC 2.6.1.33), encoded by mmp0351.

aerobic respiration I (cytochrome c)
- Succinate + Ubiquinone-8 <=> Fumarate + Ubiquinol-8 in the cytosol. succinate dehydrogenase (irreversible) (EC 1.3.5.1, 1.3.99.1), encoded by (mmp1277 and mmp1067) or mmp1277.

enterobacterial common antigen biosynthesis
- UDP-N-acetylglucosamine + Undecaprenylphosphate <=> UMP + Undecaprenyl_diphospho_N-acetyl-glucosamine in the cytosol. UDP-N-acetylglucosamine:undecaprenylphosphate N-acetylglucosamine -1-phosphate transferase (EC 2.7.8.33), encoded by mmp1423.

rubber biosynthesis
- Isopentenyldiphosphate + Farnesyldiphosphate => PPi + trans_trans_cis-Geranylgeranyl_diphosphate in the cytosol. Farnesyl diphosphate:Isopentenyl diphosphate farnesyl transferase (EC 2.5.1.-), encoded by mmp1345.

Carbon fixation pathways in prokaryotes
- Fumarate + FADH2 => Succinate + FAD in the cytosol. Succinate:(acceptor) oxidoreductase (EC 1.3.99.1), encoded by mmp1277 and mmp1067.

(aminomethyl)phosphonate degradation
- H2O + PPi => 2 H + 2 Phosphate in the cytosol. Pyrophosphate phosphohydrolase (EC 3.6.1.1), encoded by mmp0219.

aminopropanol phosphate biosynthesis II
- CO2 + Aminoacetone <=> H + L-2-Amino-acetoacetate in the cytosol. L-2-amino-3-oxobutanoate decarboxylation (spontaneous), no gene assigned.

Tropane, piperidine and pyridine alkaloid biosynthesis
- 2-Aminoadipate_6-semialdehyde => H + H2O + delta1-Piperideine-6-L-carboxylate in the cytosol. 2-Aminoadipate 6-semialdehyde (EC 1.4.1.18), no gene assigned.

Sulfur metabolism
- 4 H + Sulfite + 3 NADPH => 3 H2O + 3 NADP + H2S in the cytosol. hydrogen-sulfide:NADP+ oxidoreductase (EC 1.8.1.2, 1.8.2.2), encoded by mmp0078.

heptadecane biosynthesis
- H + ATP + Octadecanoate (n-C18:0) + ACP => PPi + AMP + Octadecanoyl-ACP in the cytosol. acyl-[acyl-carrier-protein] synthetase  (n-C18:0) (EC 6.2.1.20), no gene assigned.

L-lysine biosynthesis I
- L-Aspartate4-semialdehyde + Pyruvate => H + 2 H2O + Dihydrodipicolinate in the cytosol. L-Aspartate-4-semialdehyde hydro-lyase (adding pyruvate and (EC 4.2.1.52), encoded by mmp0576.

L-isoleucine degradation I
- CoA + NAD + 3MOP => CO2 + NADH + 2-Methylbutyryl-CoA in the cytosol. (S)-3-methyl-2-oxopentanoate:NAD+ 2-oxidoreductase (EC 1.2.1.-, 1.2.1.25), encoded by mmp1259.

L-leucine degradation I
- CoA + NAD + 4MOP => CO2 + NADH + Isovaleryl-CoA in the cytosol. 4-Methyl-2-oxopentanoate:NAD+ oxidoreductase (EC 1.2.1.25), no gene assigned.

Lipid A-core biosynthesis (E. coli K-12)
- ADP-L-glycero-D-manno-heptose + kdo2-lipid_a => ADP + heptosyl-kdo2-lipidA in the cytosol. heptosyltransferase I (LPS core synthesis) (EC 2.4.-.-), no gene assigned.
- ADP-L-glycero-D-manno-heptose + heptosyl-kdo2-lipidA => ADP + heptosyl-heptosyl-kdo2-lipidA in the cytosol. heptosyltransferase II (LPS core synthesis) (EC 2.-.-.-), no gene assigned.

Taurine and hypotaurine metabolism
- 2-Oxoglutarate + O2 + Taurine => CO2 + Sulfite + Succinate + Aminoacetaldehyde in the cytosol. Taurine, 2-oxoglutarate:O2 oxidoreductase (sulfite-forming) (EC 1.14.11.17), no gene assigned.
- ADP + Acetylphosphate => H + Acetate + ATP in the cytosol. ATP:acetate phosphotransferase (EC 2.7.2.1, 2.7.2.15), no gene assigned.

Glycerophospholipid metabolism
- H + NADH + Glycerone-phosphate => NAD + Glycerol-3-phosphate in the cytosol. sn-Glycerol-3-phosphate:NAD+ 2-oxidoreductase (EC 1.1.1.8, 1.1.1.94), no gene assigned.

superpathway of (Kdo)2-lipid A biosynthesis
- D-Ribulose5-phosphate => D-Arabinose5-phosphate in the cytosol. D-Arabinose-5-phosphate ketol-isomerase (EC 5.3.1.13), encoded by mmp1016.

beta-Alanine metabolism
- H + L-Aspartate => CO2 + beta-Alanine in the cytosol. L-Aspartate 1-carboxy-lyase (EC 4.1.1.11, 4.1.1.15), no gene assigned.
- ATP + Pantoate + beta-Alanine => PPi + AMP + PAN in the cytosol. (R)-Pantoate:beta-alanine ligase (AMP-forming) (EC 6.3.2.1), encoded by mmp0087.

ophiobolin F biosynthesis
- Isopentenyldiphosphate + Geranylgeranyl_diphosphate => PPi + pendp in the cytosol. GGTT (EC 2.5.1.81), encoded by mmp0045.

Fatty Acid Degradation
- 2 Acetyl-CoA => CoA + Acetoacetyl-CoA in the cytosol. Acetyl-CoA:acetyl-CoA C-acetyltransferase (EC 2.3.1.9), encoded by mmp1212.

Exchange
- 0.246697 L-Arginine + 0.00309647 CoA + 0.127801 L-Methionine + 35.5403 H2O + 0.427934 L-Alanine + 0.211073 L-Threonine + 0.00309647 NADP + 0.00309647 Mg + 0.00309647 Menaquinone_8 + 0.00309647 NAD + 0.00309647 Riboflavin + 40.1102 ATP + 0.200831 L-Aspartate + 0.50987 Glycine + 0.285438 L-Lysine + 0.179456 L-Serine + 0.00309647 Siroheme + 0.00309647 Fe2 + 0.0841036 CTP + 0.135407 GTP + 0.00309647 Putrescine + 0.00309647 Spermidine + 0.219088 L-Glutamate + 0.219088 L-Glutamine + 0.0214393 dATP + 0.0761465 L-Cysteine + 0.0214393 TTP + 0.375389 L-Leucine + 0.00309647 K + 0.00309647 S-Adenosyl-L-methionine + Protein_biosynthesis + 0.0908319 UTP + 0.120677 L-Tyrosine + DNA_replication + 0.00309647 Co2 + 0.200831 L-Asparagine + 0.00309647 FAD + 0.00309647 Ubiquinone-8 + 0.0250106 Bactoprenyl_diphosphate + 0.0472019 L-Tryptophan + 0.0106076 dCTP + 0.00309647 Pyridoxal_phosphate + 0.184355 L-Proline + 0.00309647 TPP + RNA_transcription + 0.241799 L-Isoleucine + 0.154519 L-Phenylalanine + 0.0106076 dGTP + 0.0792636 L-Histidine + 0.00309647 Cl- + 0.352233 L-Valine + 0.00309647 Sulfate + 0.00309647 2-Demethylmenaquinone_8 + 0.00309647 fe3 + 0.0250106 Peptidoglycan_polymer_n_subunits + 0.010648 Isoheptadecanoylcardiolipin_B._subtilis + 0.010648 Stearoylcardiolipin_B._subtilis + 0.010648 Diisoheptadecanoylphosphatidylethanolamine + 0.010648 Diisoheptadecanoylphosphatidylglycerol + 0.00309647 GSH + 0.010648 Dianteisoheptadecanoylphosphatidylethanolamine + 0.00309647 Ca2 + 0.010648 Dianteisoheptadecanoylphosphatidylglycerol + 0.00309647 5-Methyltetrahydrofolate + 0.00309647 Tetrahydrofolate + 0.0250106 core_oligosaccharide_lipid_A + 0.010648 Phosphatidylglycerol_dioctadecanoyl + 0.00309647 Calomide + 0.010648 Anteisoheptadecanoylcardiolipin_B._subtilis + 0.00309647 ACP + 0.010648 phosphatidylethanolamine_dioctadecanoyl + 0.00309647 10-Formyltetrahydrofolate + 0.00309647 Heme => 40 H + 39.9969 Phosphate + 40 ADP + 0.484612 PPi + 0.00309647 Dimethylbenzimidazole + 0.00309647 apo-ACP + Biomass + 0.0250106 Peptidoglycan_polymer_n-1_subunits + 0.00309647 Cobinamide in the cytosol. GramNegativeBiomass auto biomass, no gene assigned.

ATP biosynthesis
- Phosphate [cytosol] + ADP [cytosol] + 4 H [extracellular space] => 3 H [cytosol] + H2O [cytosol] + ATP [cytosol]. ATP synthase (four protons for one ATP) (periplasm) (EC 3.6.3.14, 7.1.2.2), encoded by mmp1038 and mmp1039 and mmp1040 and mmp1041 and mmp1042 and mmp1043 and mmp1044 and mmp1045 and mmp1046.

glycolysis V (Pyrococcus)
- ADP + (2R,3S,4R,5R)-2,3,4,5,6-pentahydroxyhexanal <=> D-glucose-6-phosphate + AMP in the cytosol. ADP:D-glucose 6-phosphotransferase (EC 2.7.1.147), encoded by mmp1296.

coenzyme M biosynthesis I
- L-Cysteine + sulfoacetaldehyde <=> H2O + 2-(sulfomethyl)thiazolidine-4-carboxylate in the cytosol. sulfomethyl thiazolidine synthase, no gene assigned.
- H2O + sulfoethylcysteine <=> NH3 + CoM + Pyruvate in the cytosol. coenzyme M synthase, no gene assigned.

mixed acid fermentation
- H + Formate => CO2 + H2 in the cytosol. Formate-hydrogen lyase, encoded by mmp1298.

superpathway of branched chain amino acid biosynthesis
- H + NADPH + 2-Aceto-2-hydroxybutanoate <=> NADP + 2_3-Dihydroxy-3-methylvalerate in the cytosol. ketol-acid reductoisomerase (2-Acetolactate) (EC 1.1.1.86), encoded by mmp0654.